1206743.4 (emmamglass/ProbioticsAndWomensHealth): Methane metabolism
Organism: Nocardia veterana NBRC 100344
15 reactions and 35 genes.
The model file names no subsystems; reactions are grouped by the subsystem or pathway that their identifiers have in BiGG, VMH, KEGG or MetaCyc, so a group may be only a fragment of its pathway.
The model names genes by KEGG entries, such as dgi:Desgi_2136. These are probably homologs, not this organism's own genes.

1. Formate dehydrogenase (NADP+) (rxn33750_c), EC 1.17.1.10, 1.2.1.43
   NADP + Formate => NADPH + CO2  (cytosol)
   Genes: dgi:Desgi_2136

2. GTP:2-phospho-L-lactate guanylyltransferase (rxn16234_c), EC 2.7.7.68
   (2S)-2-(phosphonatooxy)propanoate + GTP <=> lactyl-(2)-diphospho-(5')-guanosine + PPi  (cytosol)
   Genes: nno:NONO_c56690

3. (2S)-Lactyl-2-Diphospho-5'-Guanosine:7,8-Didemethyl-8-Hydroxy-5-Deazariboflavin Lactylphosphotransferase (rxn16235_c), EC 2.7.8.28
   7,8-didemethyl-8-hydroxy-5-deazariboflavin + lactyl-(2)-diphospho-(5')-guanosine => 10-[(2S,3S,4R)-5-{[(1S)-1-carboxylatoethyl phosphonato]oxy}-2,3,4-trihydroxypentyl]-8-hydroxy- 2,4-dioxo-2H,3H,4H,10H-pyrimido[4,5-b]quinolin-3-ide + H+ + GMP  (cytosol)
   Genes: nno:NONO_c63250

4. L-glutamate:coenzyme F420-0 ligase (GDP-forming) (rxn16236_c), EC 6.3.2.31
   10-[(2S,3S,4R)-5-{[(1S)-1-carboxylatoethyl phosphonato]oxy}-2,3,4-trihydroxypentyl]-8-hydroxy- 2,4-dioxo-2H,3H,4H,10H-pyrimido[4,5-b]quinolin-3-ide + L-Glutamate + GTP => Coenzyme F420-1 + Phosphate + GDP + H+  (cytosol)
   Genes: rrd:RradSPS_0882 or nno:NONO_c63240

5. L-glutamate:coenzyme F420-1 ligase (GDP-forming) (rxn16237_c), EC 6.3.2.34
   Coenzyme F420-1 + L-Glutamate + GTP => Phosphate + GDP + H+ + Coenzyme F420  (cytosol)
   Genes: rrd:RradSPS_0882 or nno:NONO_c63240

6. 5,10-Methylenetetrahydromethanopterin:coenzyme-F420 oxidoreductase (rxn03085_c), EC 1.5.98.2, 1.5.99.11
   Reduced coenzyme F420 + 5,10-Methylenetetrahydromethanopterin <=> Coenzyme F420 + 5-Methyl-H4MPT + H+  (cytosol)
   Genes: actw:F7P10_02275 or nno:NONO_c58860 or sesp:BN6_46520 or paut:Pdca_12860 or scb:SCAB_88981 or metc:MTCT_1602 or cet:B8281_01045 or msi:Msm_0542 or mthn:4412656_00262 or mef:MSWH1_0878 or fpl:Ferp_0743 or sti:Sthe_2316 or haj:DU500_04145 or mvu:Metvu_0160 or mauu:NCTC10437_00266 or micg:GJV80_12635 or hala:Hrd1104_10095

7. Hydrogen:Coenzyme F420 Oxidoreductase (rxn06299_c), EC 1.12.98.1
   H+ + Coenzyme F420 + H2 <=> Reduced coenzyme F420  (cytosol)
   Genes: mka:MK1624

8. Coenzyme B:coenzyme M:methanophenazine oxidoreductase (rxn03126_c), EC 1.8.98.1
   CoM-S-S-CoB + Dihydromethanophenazine <=> HTP + Methanophenazine + CoM  (cytosol)
   Genes: nsd:BST91_05265

9. S-(Hydroxymethyl)Glutathione Synthase (rxn32015_c), EC 4.4.1.22
   GSH + Formaldehyde <=> S-(Hydroxymethyl)glutathione  (cytosol)
   Genes: mamo:A6B35_25035

10. RXN-2962 (rxn38970_c), EC 1.-.-.-, 1.1.1.284
   S-(Hydroxymethyl)glutathione + NAD <=> S-Formylglutathione + NADH + H+  (cytosol)
   Genes: scl:sce0475 or msm:MSMEG_6616

11. 5,10-methylenetetrahydromethanopterin:glycine hydroxymethyltransferase (rxn15964_c), EC 2.1.2.-, 2.1.2.1
   H4MPT + L-Serine <=> H2O + Glycine + 5,10-Methylenetetrahydromethanopterin  (cytosol)
   Genes: aji:C0Z10_10315 or nno:NONO_c65460

12. 4-hydroxyphenylpyruvate:5-amino-6-(D-ribitylamino)uracil 4-hydroxybenzyltransferase (rxn16233_c), EC 2.5.1.77
   H2O + 2 S-Adenosyl-L-methionine + p-hydroxyphenylpyruvate + 4--1-D-Ribitylamino-5-aminouracil => NH3 + 2 L-Methionine + 3 H+ + Oxalate + 2 5'-Deoxyadenosine + 7,8-didemethyl-8-hydroxy-5-deazariboflavin  (cytosol)
   Genes: nno:NONO_c64550

13. Fructose-Bisphosphate Aldolase, Putative (rxn31335_c), EC 4.1.2.13
   Glycerone-phosphate + Glyceraldehyde3-phosphate <=> D-fructose-1,6-bisphosphate  (cytosol)
   Genes: nno:NONO_c72500

14. Phosphofructokinase (rxn34257_c), EC 2.7.1.11
   D-fructose-6-phosphate + ATP <=> D-fructose-1,6-bisphosphate + ADP + H+  (cytosol)
   Genes: nno:NONO_c48820 or nno:NONO_c57290

15. Fructose-1,6-Bisphosphatase, Putative / D-Fructose-1,6-Bisphosphate 1-Phosphohydrolase, Putative / Fbpase, Putative (rxn31218_c), EC 3.1.3.11
   H2O + D-fructose-1,6-bisphosphate <=> Phosphate + D-fructose-6-phosphate  (cytosol)
   Genes: ntp:CRH09_18005 or nno:NONO_c65370

Genes: scl:sce0475, msm:MSMEG_6616, actw:F7P10_02275, nno:NONO_c58860, sesp:BN6_46520, paut:Pdca_12860, scb:SCAB_88981, metc:MTCT_1602, cet:B8281_01045, msi:Msm_0542, mthn:4412656_00262, mef:MSWH1_0878, fpl:Ferp_0743, sti:Sthe_2316, haj:DU500_04145, mvu:Metvu_0160, mauu:NCTC10437_00266, micg:GJV80_12635, hala:Hrd1104_10095, nno:NONO_c48820, nno:NONO_c57290, dgi:Desgi_2136, ntp:CRH09_18005, nno:NONO_c65370, nno:NONO_c56690, nsd:BST91_05265, mamo:A6B35_25035, rrd:RradSPS_0882, nno:NONO_c63240, nno:NONO_c63250, mka:MK1624, aji:C0Z10_10315, nno:NONO_c65460, nno:NONO_c64550, nno:NONO_c72500